One subsystem of Path2Models BMID000000141693, a genome-scale metabolic model of Bifidobacterium longum subsp. infantis (strain ATCC 15697 / DSM 20088 / JCM 1222 / NCTC 11817 / S12): 26 reactions and 17 genes.
The model assigns no subsystems; reactions are grouped by the KEGG pathway of their KEGG reaction, so a group may be only a fragment of its pathway. Arrows are two-way because the pipeline did not curate directions.

reaction | equation | compartment | EC | gene rule | PMID
acetyl-CoA:phosphate acetyltransferase | CoA + acetyl phosphate(2-) <=> acetyl-CoA(4-) + phosphate | intracellular | 2.3.1.8 | Blon_1730 | -
acetyl-CoA:3-methyl-2-oxobutanoate C-acetyltransferase (thioester-hydrolysing, carboxymethyl-forming) | H2O + acetyl-CoA(4-) + 3-methyl-2-oxobutanoate <=> H(+) + CoA + (2S)-2-isopropylmalate(2-) | intracellular | 2.3.3.13, 4.1.3.12 | Blon_0170 | -
Acetyl-CoA:formate C-acetyltransferase | CoA + pyruvate <=> acetyl-CoA(4-) + formate | intracellular | 1.97.1.4, 2.3.1.54 | Blon_1715 or Blon_1891 | -
acetaldehyde:NAD+ oxidoreductase (CoA-acetylating) | H(+) + NADH(2-) + acetyl-CoA(4-) <=> CoA + acetaldehyde + NAD(+) | intracellular | 1.2.1.10 | Blon_2241 | -
Acetaldehyde:NAD+ oxidoreductase | H2O + acetaldehyde + NAD(+) <=> 2 H(+) + NADH(2-) + acetate | intracellular | 1.17.1.4, 1.2.1.18, 1.2.1.19, 1.2.1.21, 1.2.1.22, 1.2.1.24, 1.2.1.28, 1.2.1.3, 1.2.1.31, 1.2.1.32, 1.2.1.36, 1.2.1.39, 1.2.1.41, 1.2.1.46, 1.2.1.47, 1.2.1.48, 1.2.1.5, 1.2.1.69, 1.2.1.8, 1.5.1.12 | Blon_1961 | -
ATP:acetate phosphotransferase | acetyl phosphate(2-) + ADP <=> acetate + ATP | intracellular | 2.7.2.1, 2.7.2.15 | Blon_1731 | -
Acetaldehyde:NADP+ oxidoreductase | H2O + NADP(+) + acetaldehyde <=> 2 H(+) + acetate + NADPH | intracellular | 1.2.1.3, 1.2.1.4, 1.2.1.5 | Blon_1961 | -
Acetyl phosphate phosphohydrolase | H2O + acetyl phosphate(2-) <=> H(+) + acetate + phosphate | intracellular | 3.6.1.7 | Blon_0822 | -
diphosphate:acetate phosphotransferase | acetyl phosphate(2-) + phosphate <=> diphosphate(3-) + acetate | intracellular | 2.7.2.12 | Blon_1731 | -
(S)-Lactate:NAD+ oxidoreductase | H(+) + NADH(2-) + pyruvate <=> (S)-lactate + NAD(+) | intracellular | 1.1.1.27 | Blon_0840 or Blon_1090 | -
(S)-Lactate:ferricytochrome-c 2-oxidoreductase | 2 H(+) + pyruvate + 2 ferrocytochrome c <=> (S)-lactate + 2 ferricytochrome c | intracellular | 1.1.2.3 | Blon_0840 or Blon_1090 | -
(S)-Lactate:oxaloacetate oxidoreductase | pyruvate + (S)-malate <=> (S)-lactate + oxaloacetate | intracellular | 1.1.99.7 | Blon_0840 or Blon_1090 | -
phosphate:oxaloacetate carboxy-lyase (adding phosphate;phosphoenolpyruvate-forming) | H(+) + oxaloacetate + phosphate <=> CO(2) + H2O + phosphoenolpyruvate | intracellular | 4.1.1.31 | Blon_0059 | -
pyruvate:thiamin diphosphate acetaldehydetransferase (decarboxylating) | H(+) + H(+) + pyruvate + Thiamine diphosphate <=> CO(2) + 2-Hydroxyethyl-ThPP | intracellular | 1.2.4.1, 2.2.1.6, 4.1.1.1 | Blon_0398 or Blon_0399 or Blon_1891 | -
R03270 | H(+) + [Dihydrolipoyllysine-residue acetyltransferase] S-acetyldihydrolipoyllysine + Thiamine diphosphate <=> 2-Hydroxyethyl-ThPP + Enzyme N6-(lipoyl)lysine | intracellular | 1.2.4.1 | Blon_1891 | -
enzyme N6-(dihydrolipoyl)lysine:NAD+ oxidoreductase | H(+) + NADH(2-) + Enzyme N6-(lipoyl)lysine <=> dihydrolipoylprotein + NAD(+) | intracellular | 1.8.1.4 | Blon_1891 | -
acetyl-CoA:enzyme N6-(dihydrolipoyl)lysine S-acetyltransferase | dihydrolipoylprotein + acetyl-CoA(4-) <=> CoA + [Dihydrolipoyllysine-residue acetyltransferase] S-acetyldihydrolipoyllysine | intracellular | 2.3.1.12 | Blon_1891 | -
pyruvate:ferredoxin 2-oxidoreductase (CoA-acetylating) | H(+) + CO(2) + reduced ferredoxin + acetyl-CoA(4-) <=> CoA + oxidized ferredoxin + pyruvate | intracellular | 1.2.7.-, 1.2.7.1 | Blon_1715 or Blon_1891 | -
ATP:pyruvate 2-O-phosphotransferase | pyruvate + ATP <=> H(+) + ADP + phosphoenolpyruvate | intracellular | 2.7.1.40 | Blon_1745 | -
NTP:pyruvate O2-phosphotransferase | pyruvate + ribonucleoside triphosphate <=> ribonucleoside diphosphate + phosphoenolpyruvate | intracellular | 2.7.1.40 | Blon_1745 | -
ATP:oxaloacetate carboxy-lyase (transphosphorylating;phosphoenolpyruvate-forming) | CO(2) + ADP + phosphoenolpyruvate <=> ATP + oxaloacetate | intracellular | 4.1.1.49 | Blon_0059 | -
GTP:oxaloacetate carboxy-lyase (adding GTP;phosphoenolpyruvate-forming) | H(+) + oxaloacetate + GTP <=> CO(2) + GDP(2-) + phosphoenolpyruvate | intracellular | 4.1.1.32 | Blon_0059 | -
ITP:oxaloacetate carboxy-lyase (adding ITP; phosphoenolpyruvate-forming) | H(+) + CO(2) + phosphoenolpyruvate + IDP <=> ITP(3-) + oxaloacetate | intracellular | 4.1.1.32, 4.1.1.49 | Blon_0059 | -
ATP:pyruvate,water phosphotransferase | H2O + pyruvate + ATP <=> 2 H(+) + AMP + phosphoenolpyruvate + phosphate | intracellular | 2.7.9.2 | Blon_1745 | -
Acetyl-CoA:carbon-dioxide ligase (ADP-forming) | H(+) + malonyl-CoA(5-) + ADP + phosphate <=> acetyl-CoA(4-) + ATP + bicarbonate | intracellular | 6.4.1.2 | Blon_2286 | -
Succinate:ubiquinone oxidoreductase | succinate(2-) + Ubiquinone <=> Ubiquinol + fumarate(2-) | intracellular | 1.3.5.1 | Blon_1701 or Blon_1702 | -

Subsystem: Pyruvate metabolism